Generic genome-scale metabolic model of Homo sapiens (lalith747/se23ucab012-imat-metabolic-pipeline): Chondroitin / heparan sulfate biosynthesis
Organism: Homo sapiens
45 reactions and 43 genes.

reaction | equation | compartment | EC | gene rule | PMID
protein xylosyltransferase ([protein]-L-serine) | [protein]-L-serine + UDP-xylose → H+ + UDP + Xyl-L-Ser-[protein] | endoplasmic reticulum | 2.4.2.26 | XYLT2 or XYLT1 | -
beta-1,4-galactosyltransferase (UDP-galactose) | UDP-galactose + Xyl-L-Ser-[protein] → Gal-Xyl-L-Ser-[protein] + H+ + UDP | Golgi apparatus | 2.4.1.133 | B4GALT7 | -
beta-1,3-galactosyltransferase (Gal-Xyl-L-Ser-[protein]) | Gal-Xyl-L-Ser-[protein] + UDP-galactose → Gal2-Xyl-L-Ser-[protein] + H+ + UDP | Golgi apparatus | 2.4.1.134 | B3GALT6 | -
beta-1,3-glucuronyltransferase (Gal2-Xyl-L-Ser-[protein]) | Gal2-Xyl-L-Ser-[protein] + UDP-glucuronate → 3-beta-D-glucuronosyl-3-beta-D-galactosyl-4-beta-D-galactosyl-O-beta-D-xylosylprotein + H+ + UDP | Golgi apparatus | 2.4.1.135 | B3GAT1 or B3GAT2 or B3GAT3 | -
glucuronylgalactosylproteoglycan 4-beta-N-acetylgalactosaminyltransferase | 3-beta-D-glucuronosyl-3-beta-D-galactosyl-4-beta-D-galactosyl-O-beta-D-xylosylprotein + UDP-N-acetyl-D-galactosamine → chondroitin sulfate precursor (GalNAc-GlcA-(Gal)2-Xyl-L-Ser (protein)) + H+ + UDP | Golgi apparatus | 2.4.1.174 | CSGALNACT1 or CSGALNACT2 | -
chondroitin 4-sulfotransferase | chondroitin sulfate precursor (GalNAc-GlcA-(Gal)2-Xyl-L-Ser (protein)) + 2 PAPS → chondroitin sulfate A (GalNAc4S-GlcA), B (IdoA2S-GalNAc4S), and E (GalNAc4,6diS-GlcA), precursor 1 + 2 H+ + 2 PAP | Golgi apparatus | 2.8.2.5, 2.8.2.35 | CHST12 or CHST14 or CHST11 or CHST13 | -
carbohydrate sulfotransferase | chondroitin sulfate A (GalNAc4S-GlcA), B (IdoA2S-GalNAc4S), and E (GalNAc4,6diS-GlcA), precursor 1 + 2 PAPS → chondroitin sulfate E (GalNAc4,6diS-GlcA), precursor 2 + 2 H+ + 2 PAP | Golgi apparatus | 2.8.2.17 | CHST7 | -
glucuronosyl-N-acetylgalactosaminyl-proteoglycan 4-beta-N-acetylgalactosaminyltransferase | chondroitin sulfate E (GalNAc4,6diS-GlcA), precursor 2 + UDP-glucuronate → chondroitin sulfate E (GalNAc4,6diS-GlcA), precursor 3 + H+ + UDP | Golgi apparatus | 2.4.1.175, 2.4.1.226 | CHPF2 or CHPF or CHSY1 or CHSY3 | -
N-acetylgalactosaminyl-proteoglycan 3-beta-glucuronosyltransferase | chondroitin sulfate E (GalNAc4,6diS-GlcA), precursor 3 + UDP-N-acetylglucosamine → chondroitin sulfate E (GalNAc4,6diS-GlcA), precursor 4 + H+ + UDP | Golgi apparatus | 2.4.1.226 | CHPF or CHSY1 or CSGALNACT1 or CSGALNACT2 or CHSY3 | -
carbohydrate sulfotransferase (chondroitin sulfate E) | chondroitin sulfate E (GalNAc4,6diS-GlcA), precursor 4 + PAPS → chondroitin sulfate E (GalNAc4,6diS-GlcA), precursor 5a + H+ + PAP | Golgi apparatus | 2.8.2.- | CHST12 or CHST14 or CHST11 or CHST13 | -
carbohydrate sulfotransferase (chondroitin sulfate E) | chondroitin sulfate E (GalNAc4,6diS-GlcA), precursor 5a + PAPS → chondroitin sulfate E (GalNAc4,6diS-GlcA) proteoglycan + H+ + PAP | Golgi apparatus | 2.8.2.17 | CHST7 | -
carbohydrate sulfotransferase (chondroitin sulfate E) | chondroitin sulfate E (GalNAc4,6diS-GlcA), precursor 4 + PAPS → chondroitin sulfate E (GalNAc4,6diS-GlcA), precursor 5b + H+ + PAP | Golgi apparatus | 2.8.2.17, 2.8.2.33 | CHST3 or CHST7 or CHST15 | -
chondroitin sulfate E (GalNAc4,6diS-GlcA), precursor 5b sulfation | chondroitin sulfate E (GalNAc4,6diS-GlcA), precursor 5b + PAPS → chondroitin sulfate E (GalNAc4,6diS-GlcA) proteoglycan + H+ + PAP | Golgi apparatus | - | - | 10956661
chondroitin sulfate A to chondroitin sulfate A (GalNAc4S-GlcA)... conversion | chondroitin sulfate A (GalNAc4S-GlcA), B (IdoA2S-GalNAc4S), and E (GalNAc4,6diS-GlcA), precursor 1 + UDP-glucuronate → chondroitin sulfate A (GalNAc4S-GlcA) and B (IdoA2S-GalNAc4S), precursor 2 + H+ + UDP | Golgi apparatus | 2.4.1.175, 2.4.1.226 | CHPF2 or CHPF or CHSY1 or CHSY3 | -
N-acetylgalactosaminyl-proteoglycan 3-beta-glucuronosyltransferase | chondroitin sulfate A (GalNAc4S-GlcA) and B (IdoA2S-GalNAc4S), precursor 2 + UDP-N-acetylglucosamine → chondroitin sulfate A (GalNAc4S-GlcA) and B (IdoA2S-GalNAc4S), precursor 3 + H+ + UDP | Golgi apparatus | 2.4.1.226 | CHPF or CHSY1 or CSGALNACT1 or CSGALNACT2 or CHSY3 | -
chondroitin sulfate A... to chondroitin sulfate B... conversion | chondroitin sulfate A (GalNAc4S-GlcA) and B (IdoA2S-GalNAc4S), precursor 3 → chondroitin sulfate B (IdoA2S-GalNAc4S), precursor 4 | Golgi apparatus | - | - | -
carbohydrate sulfotransferase (chondroitin sulfate B) | chondroitin sulfate B (IdoA2S-GalNAc4S), precursor 4 + PAPS → chondroitin sulfate B (IdoA2S-GalNAc4s), precursor 5 + H+ + PAP | Golgi apparatus | 2.8.2.5, 2.8.2.35 | CHST12 or CHST14 or CHST11 or CHST13 | -
chondroitin-glucuronate 5-epimerase (chondroitin sulfate B) | chondroitin sulfate B (IdoA2S-GalNAc4s), precursor 5 + PAPS → chondroitin sulfate B - dermatan sulfate (IdoA2S-GalNAc4S) proteoglycan + H+ + PAP | Golgi apparatus | 5.1.3.19, 2.8.2.- | DSE or UST | -
carbohydrate sulfotransferase | chondroitin sulfate A (GalNAc4S-GlcA) and B (IdoA2S-GalNAc4S), precursor 3 + PAPS → chondroitin sulfate A (GalNAc4S-GlcA) proteoglycan + H+ + PAP | Golgi apparatus | 2.8.2.- | CHST12 or CHST14 or CHST11 or CHST13 | -
chondroitin 6-sulfotransferase | chondroitin sulfate precursor (GalNAc-GlcA-(Gal)2-Xyl-L-Ser (protein)) + 2 PAPS → chondroitin sulfate C (GalNAc6S-GlcA) and D (GlcNAc6S-GlcA2S), precursor 1 + 2 H+ + 2 PAP | Golgi apparatus | 2.8.2.17, 2.8.2.33 | CHST3 or CHST7 or CHST15 | -
chondroitin sulfate C (GalNAc6S-GlcA)... sulfation | chondroitin sulfate C (GalNAc6S-GlcA) and D (GlcNAc6S-GlcA2S), precursor 1 + 2 PAPS → chondroitin sulfate E (GalNAc4,6diS-GlcA), precursor 2 + 2 H+ + 2 PAP | Golgi apparatus | - | - | -
chondroitin sulfate C (GalNAc6S-GlcA)... to chondroitin sulfate C conversion | chondroitin sulfate C (GalNAc6S-GlcA) and D (GlcNAc6S-GlcA2S), precursor 1 + UDP-glucuronate → chondroitin sulfate C (GalNAc6S-GlcA), precursor 2 + H+ + UDP | Golgi apparatus | 2.4.1.175, 2.4.1.226 | CHPF2 or CHPF or CHSY1 or CHSY3 | -
N-acetylgalactosaminyl-proteoglycan 3-beta-glucuronosyltransferase | chondroitin sulfate C (GalNAc6S-GlcA), precursor 2 + UDP-N-acetylglucosamine → chondroitin sulfate C (GalNAc6S-GlcA), precursor 3 + H+ + UDP | Golgi apparatus | 2.4.1.226 | CHPF or CHSY1 or CSGALNACT1 or CSGALNACT2 or CHSY3 | -
carbohydrate sulfotransferase (chondroitin sulfate C) | chondroitin sulfate C (GalNAc6S-GlcA), precursor 3 + PAPS → chondroitin sulfate C (GalNAc6S-GlcA) proteoglycan + H+ + PAP | Golgi apparatus | 2.8.2.17, 2.8.2.33 | CHST3 or CHST7 or CHST15 | -
uronyl 2-sulfotransferase | chondroitin sulfate C (GalNAc6S-GlcA) and D (GlcNAc6S-GlcA2S), precursor 1 + PAPS → chondroitin sulfate D (GlcNAc6S-GlcA2S) precursor 2 + H+ + PAP | Golgi apparatus | 2.8.2.- | UST | -
chondroitin sulfate D (GlcNAc6S-GlcA2S)... to chondroitin sulfate D conversion | chondroitin sulfate D (GlcNAc6S-GlcA2S) precursor 2 + UDP-glucuronate → chondroitin sulfate D (GlcNAc6S-GlcA2S), precursor 3 + H+ + UDP | Golgi apparatus | 2.4.1.175, 2.4.1.226 | CHPF2 or CHPF or CHSY1 or CHSY3 | -
N-acetylgalactosaminyl-proteoglycan 3-beta-glucuronosyltransferase | chondroitin sulfate D (GlcNAc6S-GlcA2S), precursor 3 + UDP-N-acetylglucosamine → chondroitin sulfate D (GlcNAc6S-GlcA2S), precursor 4 + H+ + UDP | Golgi apparatus | 2.4.1.226 | CHPF or CHSY1 or CSGALNACT1 or CSGALNACT2 or CHSY3 | -
carbohydrate sulfotransferase (chondroitin sulfate D) | chondroitin sulfate D (GlcNAc6S-GlcA2S), precursor 4 + PAPS → chondroitin sulfate D (GlcNAc6S-GlcA2S), precursor 5 + H+ + PAP | Golgi apparatus | 2.8.2.17, 2.8.2.33 | CHST3 or CHST7 or CHST15 | -
uronyl 2-sulfotransferase (chondroitin sulfate D (GlcNAc6S-GlcA2S), precursor 5) | chondroitin sulfate D (GlcNAc6S-GlcA2S), precursor 5 + PAPS → chondroitin sulfate D (GlcNAc6S-GlcA2S) proteoglycan + H+ + PAP | Golgi apparatus | 2.8.2.- | UST | -
glucuronosyl-galactosyl-proteoglycan 4-alpha-N-acetylglucosaminyltransferase | 3-beta-D-glucuronosyl-3-beta-D-galactosyl-4-beta-D-galactosyl-O-beta-D-xylosylprotein + UDP-N-acetylglucosamine → H+ + heparan sulfate, precursor 1 + UDP | Golgi apparatus | 2.4.1.223 | EXTL3 or EXTL2 | -
exostosin glycosyltransferase (heparan sulfate) | heparan sulfate, precursor 1 + UDP-glucuronate → H+ + heparan sulfate, precursor 2 + UDP | Golgi apparatus | 2.4.1.224, 2.4.1.225 | EXT2 and EXT1 | -
glucuronosyl-galactosyl-proteoglycan 4-alpha-N-acetylglucosaminyltransferase | heparan sulfate, precursor 2 + UDP-N-acetylglucosamine → H+ + heparan sulfate, precursor 3 + UDP | Golgi apparatus | 2.4.1.223, 2.4.1.224, 2.4.1.225 | (EXT2 and EXT1) or EXTL3 or EXTL1 | -
exostosin glycosyltransferase (heparan sulfate) | heparan sulfate, precursor 3 + UDP-glucuronate → H+ + heparan sulfate, precursor 4 + UDP | Golgi apparatus | 2.4.1.224, 2.4.1.225 | EXT2 and EXT1 | -
glucuronosyl-galactosyl-proteoglycan 4-alpha-N-acetylglucosaminyltransferase | heparan sulfate, precursor 4 + UDP-N-acetylglucosamine → H+ + heparan sulfate, precursor 5 + UDP | Golgi apparatus | 2.4.1.223, 2.4.1.224, 2.4.1.225 | (EXT2 and EXT1) or EXTL3 or EXTL1 | -
exostosin glycosyltransferase (heparan sulfate) | heparan sulfate, precursor 5 + UDP-glucuronate → H+ + heparan sulfate, precursor 6 + UDP | Golgi apparatus | 2.4.1.224, 2.4.1.225 | EXT2 and EXT1 | -
glucuronosyl-galactosyl-proteoglycan 4-alpha-N-acetylglucosaminyltransferase | heparan sulfate, precursor 6 + UDP-N-acetylglucosamine → H+ + heparan sulfate, precursor 7 + UDP | Golgi apparatus | 2.4.1.223, 2.4.1.224, 2.4.1.225 | (EXT2 and EXT1) or EXTL3 or EXTL1 | -
exostosin glycosyltransferase (heparan sulfate) | heparan sulfate, precursor 7 + UDP-glucuronate → H+ + heparan sulfate, precursor 8 + UDP | Golgi apparatus | 2.4.1.224, 2.4.1.225 | EXT2 and EXT1 | -
glucuronosyl-galactosyl-proteoglycan 4-alpha-N-acetylglucosaminyltransferase | heparan sulfate, precursor 8 + UDP-N-acetylglucosamine → H+ + heparan sulfate, precursor 9 + UDP | Golgi apparatus | 2.4.1.223, 2.4.1.224, 2.4.1.225 | (EXT2 and EXT1) or EXTL3 or EXTL1 | -
[heparan sulfate]-glucosamine N-sulfotransferase (heparan sulfate, precursor 9) | 4 H2O + heparan sulfate, precursor 9 + 4 PAPS → 4 acetate + 4 H+ + heparan sulfate, precursor 10 + 4 PAP | Golgi apparatus | 2.8.2.8 | NDST1 or NDST4 or NDST3 or NDST2 | -
heparosan-N-sulfate-D-glucuronate glucurono-5-epimerase | heparan sulfate, precursor 10 → heparan sulfate, precursor 11 | Golgi apparatus | 5.1.3.17 | GLCE | -
heparan sulfate 2-O-sulfotransferase (heparan sulfate, precursor 11) | heparan sulfate, precursor 11 + 2 PAPS → 2 H+ + heparan sulfate, precursor 12 + 2 PAP | Golgi apparatus | 2.8.2.- | HS2ST1 | -
heparan sulfate 6-O-sulfotransferase (heparan sulfate, precursor 12) | heparan sulfate, precursor 12 + 3 PAPS → 3 H+ + heparan sulfate, precursor 13 + 3 PAP | Golgi apparatus | 2.8.2.- | HS6ST1 or HS6ST2 or HS6ST3 | -
heparan sulfate-glucosamine 3-sulfotransferase (heparan sulfate) | heparan sulfate, precursor 13 + PAPS → H+ + heparan sulfate, precursor 14 + PAP | Golgi apparatus | 2.8.2.23 | HS3ST1 or HS3ST4 or HS3ST5 | -
heparan sulfate-glucosamine 3-sulfotransferase (heparan sulfate) | heparan sulfate, precursor 14 + PAPS → H+ + heparan sulfate, precursor 15 + PAP | Golgi apparatus | 2.8.2.23, 2.8.2.29 | HS3ST2 or HS3ST4 or HS3ST5 | -
[heparan sulfate]-glucosamine 3-sulfotransferase 1 (heparan sulfate) | heparan sulfate, precursor 15 + PAPS → H+ + heparan sulfate proteoglycan + PAP | Golgi apparatus | 2.8.2.23, 2.8.2.30 | HS3ST1 or HS3ST3B1 or HS3ST3A1 or HS3ST6 or HS3ST4 or HS3ST5 | -